outputC (diCenzo-GC/Tn-Core): Reactions with no subsystem
Organism: an organism or community that the file does not name
97 reactions and 158 genes.

reaction | equation | compartment | EC | gene rule | PMID
rxn05229_c0: NCAIR synthetase and NCAIR mutase | ATP + AIR + H2CO3 -> H+ + ADP + Phosphate + 5'-Phosphoribosyl-4-carboxy-5-aminoimidazole | cytosol | - | smc04001 and smc04002 | -
rxn08809_c0: Lysophospholipase L1 (2-acylglycerophosphoethanolamine, n-C18:1) (periplasm) | H2O + L-2-Lysophosphatidylethanolamine <-> H+ + octadecenoate + Glycerophosphoethanolamine | cytosol | 3.1.1.5 | smc02818 | -
rxn08802_c0: Lysophospholipase L1 (2-acylglycerophosphotidate, n-C18:1) (periplasm) | H2O + 1-octadec-11-enoyl-sn-glycerol 3-phosphate <-> H+ + octadecenoate + Glycerol-3-phosphate | cytosol | 3.1.1.5 | smc02818 | -
rxn10203_c0: myristoyl-glycerol-3-phosphate O-acyltransferase | Glycerol-3-phosphate + Myristoyl-CoA -> CoA + 1-tetradecanoyl-sn-glycerol 3-phosphate | cytosol | 2.3.1.15 | smc01362 and smc01784 | -
rxn10212_c0: myristoyl-1-acylglycerol-3-phosphate O-acyltransferase | 1-tetradecanoyl-sn-glycerol 3-phosphate + Myristoyl-CoA -> CoA + 1,2-ditetradecanoyl-sn-glycerol 3-phosphate | cytosol | 2.3.1.51 | smc01116 | -
rxn08084_c0: 1-tetradecanoyl-sn-glycerol 3-phosphate O-acyltransferase (n-C14:0) | 1-tetradecanoyl-sn-glycerol 3-phosphate + Myristoyl-ACP <-> ACP + 1,2-ditetradecanoyl-sn-glycerol 3-phosphate | cytosol | 2.3.1.51 | smc01116 | -
rxn08088_c0: 1-octadecanoyl-sn-glycerol 3-phosphate O-acyltransferase (n-C18:0) | Octadecanoyl-ACP + 1-octadecanoyl-sn-glycerol 3-phosphate <-> ACP + 1,2-dioctadecanoyl-sn-glycerol 3-phosphate | cytosol | 2.3.1.51 | smc01116 | -
rxn10954_c0: C180SN | 7 CO2 + 8 H2O + 16 NADP + 7 ACP + Octadecanoyl-ACP -> 23 H+ + 16 NADPH + 7 Malonyl-acyl-carrierprotein- + Acetoacetyl-ACP | cytosol | - | unknown gene | -
rxn05460_c0: 3-Oxooctodecanoyl-ACP:malonyl-[acyl-carrier-protein] C-acyltransferase (decarboxylating) | H+ + hexadecanoyl-acp + Malonyl-acyl-carrierprotein- -> CO2 + ACP + 3-Oxooctodecanoyl-ACP | cytosol | 2.3.1.0 | (smc01785 and (smc00574 or smc04273 or smc04275)) or smc00327 | -
rxnOL1: Lyso-ornithine lipid biosynthesis | Ornithine + 3-Hydroxyoctodecanoyl-ACP <-> ACP + Lyso-ornithine lipid | cytosol | - | smc01127 | -
rxnOL2: Ornithine lipid biosynthesis | trans-Octodec-2-enoyl-ACP + Lyso-ornithine lipid <-> ACP + Ornithine lipid | cytosol | - | smc01116 | -
rxn08018: acyl-[acyl-carrier-protein] synthetase  (n-C18:1) | H+ + ATP + octadecenoate + ACP <-> PPi + AMP + Octadecenoyl-ACP | cytosol | 6.2.1.20 | unknown gene | -
rxn08089_c0: 1-octadec-7-enoyl-sn-glycerol 3-phosphate O-acyltransferase (n-C18:1) | 1-octadec-11-enoyl-sn-glycerol 3-phosphate + Octadecenoyl-ACP -> ACP + 1,2-dioctadec-11-enoyl-sn-glycerol 3-phosphate | cytosol | 2.3.1.51 | smc01116 | -
rxn08312_c0: CDP-diacylglycerol synthetase (n-C18:1) | CTP + 1,2-dioctadec-11-enoyl-sn-glycerol 3-phosphate <-> PPi + CDP-1,2-dioctadec-11-enoylglycerol | cytosol | 2.7.7.41 | smc02096 | -
rxn09114_c0: Phosphatidylglycerol synthase (n-C18:1) | Glycerol-3-phosphate + CDP-1,2-dioctadec-11-enoylglycerol <-> CMP + Phosphatidylglycerophosphate dioctadec-11-enoyl | cytosol | 2.7.8.5 | smc00601 | -
rxn09107_c0: phosphatidylglycerol phosphate phosphatase (n-C18:1) | H2O + Phosphatidylglycerophosphate dioctadec-11-enoyl -> H+ + Phosphate + Phosphatidylglycerol dioctadec-11-enoyl | cytosol | 3.1.3.27 | smc04406 | -
rxn08232: cardiolipin synthase (periplasmic, n-C18:1) | 2 Phosphatidylglycerol dioctadec-11-enoyl <-> Glycerol + cardiolipin tetraoctadec-11-enoyl | cytosol | - | smc02076 | -
biomass_bulk_c0: Bulk soil biomass reaction | 0.0001 CoA + 0.0001 NADH + 0.0001 NAD + 0.0001 NADP + 0.0001 NADPH + 0.0001 Pyridoxal phosphate + 0.0001 Mg + 0.0001 fe3 + 0.0001 Fe2+ + 0.0001 K+ + 0.0001 Zn2+ + 0.0215424 Peptidoglycan polymer (n subunits) + 0.0001 Ubiquinone-8 + 0.0001 GSH + 5.2742e-05 Spermidine + 0.0001 Mn2+ + 0.0001 Tetrahydrofolate + 0.0001 FAD + 0.0001 FADH2 + 0.0001 TPP + 0.0156535 Phosphatidylglycerol dioctadec-11-enoyl + 0.0001 5-10-Methylenetetrahydrofolate + 0.000263561 Putrescine + 0.0001 PAN + 0.0299394 Glycogen + 0.0001 Calomide + 0.0001 Co2+ + 0.0001 Folate + 0.00401373 1,2-Diacyl-sn-glycerol dioctadec-11-enoyl + 0.0001 Riboflavin + 0.052821 phosphatidylethanolamine dioctadec-11-enoyl + 0.0001 Na+ + 0.0001 BIOT + 0.0001 Holo-[carboxylase] + 0.0001 Oxidized glutathione + 0.0001 Ca2+ + 0.00872007 core oligosaccharide lipid A + 0.00330739 cardiolipin tetraoctadec-11-enoyl + 0.118167 Lecithin + 0.00409928 Ornithine lipid + 0.0580792 Poly-beta-hydroxybutyrate + 0.0302411 n subunits low molecular weight succinoglycan + 0.00756029 n subunits high molecular weight succinoglycan + 0.00109966 DNA + 0.00278716 RNA + 0.000551676 Protein -> 0.0215424 Peptidoglycan polymer (n-1 subunits) + 0.0299394 glycogen(n-1) + Biomass + 0.0580792 ((R)-3-Hydroxybutanoyl)(n-2) + 0.0302411 n-1 subunits low molecular weight succinoglycan + 0.00756029 n-1 subunits high molecular weight succinoglycan | cytosol | - | - | -
rxn11920: poly-beta-hydroxybutyrate synthesis | 2 (R)-3-Hydroxybutanoyl-CoA + ((R)-3-Hydroxybutanoyl)(n-2) <-> 2 CoA + Poly-beta-hydroxybutyrate | cytosol | 2.3.1.- | smc00296 | -
rxn08615_c0: glycogen synthase (ADPGlc) | ADPglucose + glycogen(n-1) <-> ADP + Glycogen | cytosol | 2.4.1.21 | smc03924 | -
rxn10199_c0: Peptidoglycan subunit synthesis | Peptidoglycan polymer (n-1 subunits) + Undecaprenyl-diphospho-N-acetylmuramoyl--N-acetylglucosamine-L-ala-D-glu-meso-2-6-diaminopimeloyl-D-ala-D-ala <-> Bactoprenyl diphosphate + Peptidoglycan polymer (n subunits) | cytosol | - | smc01334 | -
rxnEPShmw: HMW Succinoglycan biosynthesis | EPSI intermediate - 1 galactose 7 glucose 1 acetyl 1 succinyl 1 pyruvate + n-1 subunits high molecular weight succinoglycan -> Bactoprenyl diphosphate + n subunits high molecular weight succinoglycan | cytosol | - | smb20961 and smb20944 | -
rxnEPSlmw: LMW Succinoglycan biosynthesis | EPSI intermediate - 1 galactose 7 glucose 1 acetyl 1 succinyl 1 pyruvate + n-1 subunits low molecular weight succinoglycan -> Bactoprenyl diphosphate + n subunits low molecular weight succinoglycan | cytosol | - | smb20961 and smb20950 | -
rxn09211_c0: Phosphatidylserine syntase (n-C18:1) | L-Serine + CDP-1,2-dioctadec-11-enoylglycerol -> H+ + CMP + phosphatidylserine dioctadec-11-enoyl | cytosol | 2.7.8.8 | smc00552 | -
rxn09203_c0: Phosphatidylserine decarboxylase (n-C18:1) | 2 H+ + phosphatidylserine dioctadec-11-enoyl <-> CO2 + phosphatidylethanolamine dioctadec-11-enoyl | cytosol | 4.1.1.65 | smc00551 | -
rxnMMPE: phosphatidylethanolamine methylation | S-Adenosyl-L-methionine + phosphatidylethanolamine dioctadec-11-enoyl <-> S-Adenosyl-homocysteine + Monomethylphosphatidylethanolamine | cytosol | - | smc00414 | -
rxnDMPE: monomethylphosphatidylethanolamine methylation | S-Adenosyl-L-methionine + Monomethylphosphatidylethanolamine <-> S-Adenosyl-homocysteine + Dimethylphosphatidylethanolamine | cytosol | - | smc00414 | -
rxnPC: dimethylphosphatidylethanolamine methylation | S-Adenosyl-L-methionine + Dimethylphosphatidylethanolamine <-> S-Adenosyl-homocysteine + Lecithin | cytosol | - | smc00414 | -
rxn08300_c0: diacylglycerol kinase (n-C18:1) | ATP + 1,2-Diacyl-sn-glycerol dioctadec-11-enoyl <-> ADP + 1,2-dioctadec-11-enoyl-sn-glycerol 3-phosphate | cytosol | 2.7.1.107 | smc04213 | -
rxn08552_c0: glycerol-3-phosphate acyltransferase (C18:1) | Glycerol-3-phosphate + Octadecenoyl-ACP -> ACP + 1-octadec-11-enoyl-sn-glycerol 3-phosphate | cytosol | 2.3.1.15 | smc01362 and smc01784 | -
rxn05461_c0: 3-Hydroxyoctodecanoyl-ACP:NADP+ oxidoreductase | H+ + NADPH + 3-Oxooctodecanoyl-ACP <-> NADP + 3-Hydroxyoctodecanoyl-ACP | cytosol | 1.1.1.0 | smc00572 | -
rxn05462_c0: trans-Octodec-2-enoyl-ACP hydro-lyase | 3-Hydroxyoctodecanoyl-ACP <-> H2O + trans-Octodec-2-enoyl-ACP | cytosol | 4.2.1.0 | smc02092 or smc04277 | -
rxn08797_c0: Lysophospholipase L1 (2-acylglycerophosphotidate, n-C14:0) (periplasm) | H2O + 1-tetradecanoyl-sn-glycerol 3-phosphate <-> H+ + Glycerol-3-phosphate + Myristic acid | cytosol | 3.1.1.5 | smc02818 | -
rxn08549_c0: glycerol-3-phosphate acyltransferase (C16:0) | Glycerol-3-phosphate + Palmitoyl-ACP -> ACP + 1-hexadecanoyl-sn-glycerol 3-phosphate | cytosol | 2.3.1.15 | smc01362 and smc01784 | -
rxn08799_c0: Lysophospholipase L1 (2-acylglycerophosphotidate, n-C16:0) (periplasm) | H2O + 1-hexadecanoyl-sn-glycerol 3-phosphate <-> H+ + Glycerol-3-phosphate + Palmitate | cytosol | 3.1.1.5 | smc02818 | -
rxn08551_c0: glycerol-3-phosphate acyltransferase (C18:0) | Glycerol-3-phosphate + Octadecanoyl-ACP -> ACP + 1-octadecanoyl-sn-glycerol 3-phosphate | cytosol | 2.3.1.15 | smc01362 and smc01784 | -
rxn08801_c0: Lysophospholipase L1 (2-acylglycerophosphotidate, n-C18:0) (periplasm) | H2O + 1-octadecanoyl-sn-glycerol 3-phosphate <-> H+ + Glycerol-3-phosphate + ocdca | cytosol | 3.1.1.5 | smc02818 | -
rxn08547_c0: glycerol-3-phosphate acyltransferase (C14:0) | Glycerol-3-phosphate + Myristoyl-ACP -> ACP + 1-tetradecanoyl-sn-glycerol 3-phosphate | cytosol | 2.3.1.15 | smc01362 and smc01784 | -
rxn08548_c0: glycerol-3-phosphate acyltransferase (C14:1) | Glycerol-3-phosphate + Tetradecenoyl-ACP -> ACP + 1-tetradec-7-enoyl-sn-glycerol 3-phosphate | cytosol | 2.3.1.15 | smc01362 and smc01784 | -
rxn08798_c0: Lysophospholipase L1 (2-acylglycerophosphotidate, n-C14:1) (periplasm) | H2O + 1-tetradec-7-enoyl-sn-glycerol 3-phosphate -> H+ + Glycerol-3-phosphate + tetradecenoate | cytosol | 3.1.1.5 | smc02818 | -
rxn10202_c0: palmitoyl-glycerol-3-phosphate O-acyltransferase | Glycerol-3-phosphate + Palmitoyl-CoA -> CoA + 1-hexadecanoyl-sn-glycerol 3-phosphate | cytosol | 2.3.1.15 | smc01362 and smc01784 | -
rxn10213_c0: stearoyl-1-acylglycerol-3-phosphate O-acyltransferase | 1-octadecanoyl-sn-glycerol 3-phosphate + strcoa -> CoA + 1,2-dioctadecanoyl-sn-glycerol 3-phosphate | cytosol | 2.3.1.51 | smc01116 | -
rxn11545_c0: Precorrin 3A + Oxygen <=> Precorrin 3B | 0.5 O2 + Precorrin 3A <-> Precorrin 3B | cytosol | - | smc03193 | -
rxn10060_c0: NAD kinase (dTTP) | NAD + TTP <-> NADP + dTDP | cytosol | 2.7.1.23 | smc01331 | -
rxn08808_c0: Lysophospholipase L1 (2-acylglycerophosphoethanolamine, n-C18:0) (periplasm) | H+ + H2O + L-2-Lysophosphatidylethanolamine -> Glycerophosphoethanolamine + ocdca | cytosol | 3.1.1.5 | smc02818 | -
rxn08291_c0: D-Amino acid dehydrogenase | H2O + FAD + D-Alanine <-> Pyruvate + NH3 + FADH2 | cytosol | 1.4.99.1 | smc03200 | -
rxn02185_c0: 2-Acetolactate pyruvate-lyase (carboxylating) | TPP + ALCTT <-> Pyruvate + 2-Hydroxyethyl-ThPP | cytosol | 2.2.1.6 | smc01431 and smc01430 | -
rxn03194_c0: (S)-2-Aceto-2-hydroxybutanoate pyruvate-lyase (carboxylating) | 2-Oxobutyrate + 2-Hydroxyethyl-ThPP <-> TPP + 2-Aceto-2-hydroxybutanoate | cytosol | 2.2.1.6 | smc01431 and smc01430 | -
rxn02187_c0: 2-Acetolactate methylmutase | ALCTT <-> 2-Oxo-3-hydroxyisovalerate | cytosol | 5.4.99.3 | smc04346 | -
rxn12224_c0: 2-octaprenyl-6-methoxyphenol hydroxylase | O2 + 2-Octaprenyl-6-methoxyphenol -> H2O + 2-Octaprenyl-6-methoxy-1,4-benzoquinone | cytosol | - | smc03804 or smc00316 | -
rxn01241_c0: Dihydrolipoamide:NAD+ oxidoreductase | NAD + Dihydrolipoamide <-> H+ + NADH + Lipoamide | cytosol | 1.8.1.4 | smc02487 or smc01035 | -
rxn09240_c0: Sulfate adenyltransferase | ATP + H2O + GTP + Sulfate <-> PPi + Phosphate + GDP + APS | cytosol | - | (smc00091) and (smc00090) | -
rxn05256_c0: APSPTi | trdrd + APS -> trdox + Sulfite + AMP | cytosol | 1.8.4.10 | smc00092 and smc00092 | -
rxn00973_c0: citrate hydro-lyase | Citrate <-> Isocitrate | cytosol | 4.2.1.3 | smc03846 | -
rxn05293_c0: MECDPDH | H+ + NADH + 2-C-methyl-D-erythritol2-4-cyclodiphosphate -> H2O + NAD + 1-Hydroxy-2-methyl-2-butenyl 4-diphosphate | cytosol | - | smc03888 | -
rxn09562_c0: guanylate kinase (GMP:dATP) | GMP + dATP <-> GDP + dADP | cytosol | - | smc00577 | -
rxn00547_c0: ATP:D-fructose 6-phosphotransferase | ATP + D-Fructose <-> ADP + D-fructose-6-phosphate | cytosol | 2.7.1.1, 2.7.1.4 | smc02164 | -
rxn10052_c0: adenylate kinase (Inorganic triphosphate) | H+ + AMP + Triphosphate <-> ADP + PPi | cytosol | - | smc01288 | -
rxn01480_c0: 3-Hydroxy-2-methylpropanoate:NAD+ oxidoreductase | NAD + 3-Hydroxyisobutyrate <-> H+ + NADH + 3-Oxo-2-methylpropanoate | cytosol | 1.1.1.31 | smc02227 | -
rxn00671_c0: 2-Methyl-3-oxopropanoate:NAD+ oxidoreductase (CoA-propanoylating) | CoA + NAD + 3-Oxo-2-methylpropanoate <-> CO2 + NADH + Propionyl-CoA | cytosol | 1.2.1.27 | smc00781 | -
rxn11544_c0: Hydrogenobyrinate  <=> Hydrogenobyrinate a,c diamide | 2 ATP + H2O + 2 L-Glutamine + Hydrogenobyrinate <-> 2 ADP + PPi + 2 L-Glutamate + Hydrogenobyrinate diamide | cytosol | - | smc04282 | -
rxn00743_c0: Glycerone phosphate phosphohydrolase (alkaline optimum) | H2O + Glycerone-phosphate -> H+ + Phosphate + Glycerone | cytosol | 3.1.3.1, 3.1.3.2 | smc01907 | -
rxn00058_c0: Ferrocytochrome-c:oxygen oxidoreductase | 4 H+ + O2 + 4 Cytochrome c2+ <-> 2 H2O + 4 Cytochrome c3+ | cytosol | 1.7.2.1, 1.9.3.1 | (smc00010) or (smc00013) | -
rxn08336_c0: dihydroorotic acid (menaquinone-8) | Menaquinone 8 + S-Dihydroorotate -> Menaquinol 8 + Orotate | cytosol | 1.3.3.1 | smc02245 | -
rxn03891_c0: trans-hexaprenyltranstransferase | Isopentenyldiphosphate + all-trans-Hexaprenyl diphosphate -> PPi + all-trans-Heptaprenyl diphosphate | cytosol | 2.5.1.-, 2.5.1.30 | unknown gene | -
rxn12008_c0: rxn12008 | Isopentenyldiphosphate + all-trans-Heptaprenyl diphosphate -> PPi + Farnesylfarnesylgeraniol | cytosol | 2.5.1.- | unknown gene | -
rxn13085_c0: Spermidine synthase | S-Adenosyl-L-methionine + Putrescine -> CO2 + Spermidine + 5-Methylthioadenosine | cytosol | - | unknown gene | -
rxn08708_c0: LPS heptose kinase I (LPS core synthesis) | ATP + heptosyl-heptosyl-kdo2-lipidA -> ADP + phospho-heptosyl-heptosyl-kdo2-lipidA | cytosol | - | unknown gene | -
rxn08712_c0: heptosyltransferase III (LPS core synthesis) | ADP-L-glycero-D-manno-heptose + phospho-heptosyl-heptosyl-kdo2-lipidA -> ADP + heptosyl-phospho-heptosyl-heptosyl-kdo2-lipidA | cytosol | - | unknown gene | -
rxn08709_c0: LPS heptose kinase II (LPS core synthesis) | ATP + heptosyl-phospho-heptosyl-heptosyl-kdo2-lipidA -> ADP + phospho-heptosyl-phospho-heptosyl-heptosyl-kdo2-lipidA | cytosol | - | unknown gene | -
rxn08954_c0: 3-deoxy-D-manno-octulosonic acid transferase III (LPS core biosynthesis) | CMP-KDO + phospho-heptosyl-phospho-heptosyl-heptosyl-kdo2-lipidA -> CMP + kdo-phospho-heptosyl-phospho-heptosyl-heptosyl-kdo2-lipidA | cytosol | - | unknown gene | -
rxn09225_c0: rhamnosyltransferase I (LPS core biosynthesis) | dTDP-rhamnose + kdo-phospho-heptosyl-phospho-heptosyl-heptosyl-kdo2-lipidA -> dTDP + inner core oligosaccharide lipid A | cytosol | - | unknown gene | -
rxn08618_c0: glucosyltransferase I (LPS core synthesis) | UDP-glucose + inner core oligosaccharide lipid A -> UDP + glucosyl-inner core oligosaccharide lipid A | cytosol | - | smc01222 | -
rxn08583_c0: galactosyltransferase I (LPS core synthesis) | UDP-glucose + glucosyl-inner core oligosaccharide lipid A -> UDP + galactosyl-glucosyl-inner core oligosaccharide lipid A | cytosol | - | unknown gene | -
rxn08619_c0: glucosyltransferase II (LPS core synthesis) | UDP-glucose + galactosyl-glucosyl-inner core oligosaccharide lipid A -> UDP + glucosyl-galactosyl-glucosyl-inner core oligosaccharide lipid A | cytosol | - | smc01222 | -
rxn08620_c0: glucosyltransferase III (LPS core synthesis) | UDP-glucose + glucosyl-galactosyl-glucosyl-inner core oligosaccharide lipid A -> UDP + glucosyl-glucosyl-galactosyl-glucosyl-inner core oligosaccharide lipid A | cytosol | - | smc01222 | -
rxn08713_c0: heptosyltransferase IV (LPS core synthesis) | glucosyl-glucosyl-galactosyl-glucosyl-inner core oligosaccharide lipid A + ADP-L-glycero-D-manno-heptose -> ADP + core oligosaccharide lipid A | cytosol | - | unknown gene | -
rxn09370_c0: uricase | H2O + O2 + Urate -> CO2 + H2O2 + Allantoin | cytosol | 1.7.3.3 | smc04388 | -
rxn05294_c0: DNA synthesis | 100 ATP + 100 H2O + 18.95 TTP + 18.95 dATP + 31.05 dCTP + 31.05 dGTP -> 100 H+ + 100 ADP + 100 PPi + 100 Phosphate + DNA | cytosol | - | smc01231 and smc02782 and smc01567 and unknown genes and smc02802 and (smc01375) and (smc01910) and smc01233 and smc02069 and unknown gene and (smb20912) and smc02070 and smc01018 and smc01364 and (smc00617 or smc01167) and smc02905 and smc01461 and smc00415 and smc02496 and unknown gene and smc01878 and smc01761 | -
rxn13784_c0: RNA transcription | 121.91 ATP + 100 H2O + 28.09 CTP + 28.09 GTP + 21.91 UTP -> 100 H+ + 100 ADP + 100 PPi + 100 Phosphate + RNA | cytosol | - | smc02700 and smc01563 and smc01720 and unknown gene and smc01285 and unknown gene and smc03861 and smc00659 and smc01316 and unknown gene and smc02652 and smc01317 and smc02912 | -
rxn12192: protein synthesis reaction | 4.2 ATP + 19930 GTP + 582 L-Glutamyl-tRNA-Glu + 1197 L-Alanyl-tRNA + 730 L-Arginyl-tRNA + 263 Asn-tRNA(Asn) + 529 L-Aspartyl-tRNA(Asp) + 93 L-Cysteinyl-tRNA(Cys) + 289 Gln-tRNA(Gln) + 843 Glycyl-tRNA(Gly) + 210 L-Histidyl-tRNA(His) + 546 L-Isoleucyl-tRNA(Ile) + 1015 L-Leucyl-tRNA + 319 L-Lysyl-tRNA + 213 L-Methionyl-tRNA + 393 L-Phenylalanyl-tRNA(Phe) + 501 L-Prolyl-tRNA(Pro) + 578 L-Seryl-tRNA(Ser) + 513 L-Threonyl-tRNA(Thr) + 138 L-Tryptophanyl-tRNA(Trp) + 228 L-Tyrosyl-tRNA(Tyr) + 755 L-Valyl-tRNA(Val) + 30 N-Formylmethionyl-tRNA -> 4.2 ADP + 9964 H2O + 19934.2 Phosphate + 19930 GDP + 582 tRNA-Glu + 501 tRNA(Pro) + 1197 tRNA(Ala) + 730 tRNA(Arg) + 263 tRNA(Asn) + 529 tRNA(Asp) + 93 tRNA(Cys) + 289 tRNA(Gln) + 843 tRNA(Gly) + 210 tRNA(His) + 546 tRNA(Ile) + 1015 tRNA(Leu) + 319 tRNA(Lys) + 243 tRNA(Met) + 393 tRNA(Phe) + 578 tRNA(Ser) + 513 tRNA(Thr) + 138 tRNA(Trp) + 228 tRNA(Tyr) + 755 tRNA(Val) + Protein | cytosol | - | smc00323 and smc00335 and smc00363 and smc00364 and smc01152 and smc04434 and smc00565 and smc00567 and smc00568 and smc01803 and smc01804 and smc01369 and smc01321 and smc01320 and smc01319 and smc01318 and smc01314 and smc01313 and smc01310 and smc01309 and smc01308 and smc01307 and smc01306 and smc01305 and smc01304 and smc01303 and smc01302 and smc01301 and smc01300 and smc01299 and smc01298 and smc01297 and smc01296 and smc01295 and smc01294 and smc01293 and smc01292 and smc01291 and smc01290 and smc01287 and smc01286 and smc01283 and smc02101 and smc00485 and smc04320 and smc02692 and smc00704 and smc03990 and smc04003 and smc03934 and smc03770 and smc03772 and smc03859 and smc03863 and smc03881 and (smc02675) and (smc02462) and (smc02669) | -
rxnEPS1: Glucosyltransferase | UDP-glucose + alpha-D-Galactosyl-diphosphoundecaprenol <-> UDP + EPSI intermediate - 1 galactose 1 glucose | cytosol | - | smb20957 | -
rxnEPS2: Glucosyltransferase | UDP-glucose + EPSI intermediate - 1 galactose 1 glucose <-> UDP + EPSI intermediate - 1 galactose 2 glucose | cytosol | - | smb20956 | -
rxnEPS3: Acetyltransferase | Acetyl-CoA + EPSI intermediate - 1 galactose 2 glucose <-> CoA + EPSI intermediate - 1 galactose 2 glucose 1 acetyl | cytosol | - | smb20943 | -
rxnEPS4: Glucosyltransferase | UDP-glucose + EPSI intermediate - 1 galactose 2 glucose 1 acetyl <-> UDP + EPSI intermediate - 1 galactose 3 glucose 1 acetyl | cytosol | - | smb20958 | -
rxnEPS5: Glucosyltransferase | UDP-glucose + EPSI intermediate - 1 galactose 3 glucose 1 acetyl <-> UDP + EPSI intermediate - 1 galactose 4 glucose 1 acetyl | cytosol | - | smb20959 | -
rxnEPS6: Glucosyltransferase | UDP-glucose + EPSI intermediate - 1 galactose 4 glucose 1 acetyl <-> UDP + EPSI intermediate - 1 galactose 5 glucose 1 acetyl | cytosol | - | smb20948 | -
rxnEPS7: Glucosyltransferase | UDP-glucose + EPSI intermediate - 1 galactose 5 glucose 1 acetyl <-> UDP + EPSI intermediate - 1 galactose 6 glucose 1 acetyl | cytosol | - | smb21690 | -
rxnEPS8: Succinyltransferase | Succinyl-CoA + EPSI intermediate - 1 galactose 6 glucose 1 acetyl <-> UDP + EPSI intermediate - 1 galactose 6 glucose 1 acetyl 1 succinyl | cytosol | - | smb20954 | -
rxnEPS9: Glucosyltransferase | UDP-glucose + EPSI intermediate - 1 galactose 6 glucose 1 acetyl 1 succinyl <-> UDP + EPSI intermediate - 1 galactose 7 glucose 1 acetyl 1 succinyl | cytosol | - | unknown gene | -
rxnEPS10: Pyruvyltransferase | H2O + Phosphoenolpyruvate + EPSI intermediate - 1 galactose 7 glucose 1 acetyl 1 succinyl <-> H+ + Phosphate + EPSI intermediate - 1 galactose 7 glucose 1 acetyl 1 succinyl 1 pyruvate | cytosol | - | smb20949 | -
rxn01609: Threonine phosphate synthase | L-Threonine + ATP <-> ADP + L-Threonine phosphate | cytosol | - | unknown gene | -
rxnBluB: 5,6-dimethylbenzimidazole synthase | O2 + FMNH2 <-> H2O + D-Erythrose4-phosphate + Dimethylbenzimidazole | cytosol | - | smc00166 | -
rxn06673_c0: Acetyl-CoA:carbon-dioxide ligase (ADP-forming) | Acetyl-CoA + Carboxybiotin-carboxyl-carrier protein -> Holo-[carboxylase] + Malonyl-CoA | cytosol | 6.4.1.2 | smc02764 and smc00690 | -
rxn05744_c0: b-ketoacyl synthetase (n-C14:0) | 17 H+ + Acetyl-CoA + 12 NADPH + 6 Malonyl-CoA -> 7 CoA + 6 CO2 + 5 H2O + 12 NADP + Myristic acid | cytosol | - | smc00327 or smc00574 or smc01785 or smc04273 | -
rxn10030_c0: b-ketoacyl synthetase (n-C18:1) | 22 H+ + Acetyl-CoA + 15 NADPH + 8 Malonyl-CoA -> 9 CoA + 8 CO2 + octadecenoate + 7 H2O + 15 NADP | cytosol | - | smc00327 or smc00574 or smc01785 or smc04273 | -
rxn06672_c0: biotin-carboxyl-carrier-protein:carbon-dioxide ligase (ADP-forming) | ATP + H2CO3 + Holo-[carboxylase] <-> H+ + ADP + Phosphate + Carboxybiotin-carboxyl-carrier protein | cytosol | 6.3.4.14 | smc01345 and smc01344 | -

Genes: smc04001, smc04002, smc02818, smc03193, smc01785, smc00574, smc04273, smc04275, smc00327, smc01334, smc00781, smc01331, smc04406, smc01362, smc01784, smc01116, smc03200, smc03924, smc00601, smc04346, smc00572, smc02096, smc03804, smc00316, smc02487, smc01035, smc04213, smc01431, smc01430, smc00091, smc00090, smc00551, smc03846, smc02764, smc00690, smc03888, smc00577, smc02164, smc01288, smc02227, smc04282, smc01907, smc00552, smc00092, smc02092, smc04277, smc01345, smc01344, smc00010, smc00013, smc02245, smc01222, smc04388, smc01231, smc02782, smc01567, smc02802, smc01375, smc01910, smc01233, smc02069, smb20912, smc02070, smc01018, smc01364, smc00617, smc01167, smc02905, smc01461, smc00415, smc02496, smc01878, smc01761, smc02700, smc01563, smc01720, smc01285, smc03861, smc00659, smc01316, smc02652, smc01317, smc02912, smc00323, smc00335, smc00363, smc00364, smc01152, smc04434, smc00565, smc00567, smc00568, smc01803, smc01804, smc01369, smc01321, smc01320, smc01319, smc01318, smc01314, smc01313, smc01310, smc01309, smc01308, smc01307, smc01306, smc01305, smc01304, smc01303, smc01302, smc01301, smc01300, smc01299, smc01298, smc01297, smc01296, smc01295, smc01294, smc01293, smc01292, smc01291, smc01290, smc01287, smc01286, smc01283, smc02101, smc00485, smc04320, smc02692, smc00704, smc03990, smc04003, smc03934, smc03770, smc03772, smc03859, smc03863, smc03881, smc02675, smc02462, smc02669, smc02076, smc00414, smc01127, smc00296, smb20957, smb20956, smb20943, smb20958, smb20959, smb20948, smb21690, smb20954, smb20949, smb20961, smb20950, smb20944, smc00166